One subsystem of AGORA2 Helicobacter pylori Hp M4, a genome-scale metabolic model of Helicobacter pylori Hp M4, version 2.01: 19 reactions and 14 genes.
Reactions are grouped by the subsystem they have in other AGORA2 strains.

- D-Arabinose ⇌ D-ribulose in the cytoplasm. arabinose isomerase (EC 5.3.1.3), no gene assigned.
- ATP + D-ribulose ⇌ ADP + H+ + D-ribulose 5-phosphate(2-) in the cytoplasm. D-ribulokinase (reversible) (EC 2.7.1.16, 2.7.1.47), no gene assigned.
- D-ribulose 5-phosphate(2-) ⇌ D-xylulose 5-phosphate(2-) in the cytoplasm. Ribulose 5-Phosphate 3-Epimerase (EC 5.1.3.1), encoded by DV52_RS00615 or WP_000861425.1.
- H+ + Thiamine diphosphate + D-xylulose 5-phosphate(2-) ⇌ alpha,beta-Dihydroxyethyl-ThDP + Glyceraldehyde 3-phosphate in the cytoplasm. D-xylulose-5-phosphate:thiamin diphosphate glycolaldehydetransferase, encoded by WP_001910928.1.
- Glyceraldehyde 3-phosphate + Sedoheptulose 7-phosphate ⇌ D-Erythrose 4-phosphate + D-Fructose 6-phosphate in the cytoplasm. Transaldolase (EC 2.2.1.2), encoded by 992120.3.62_41.peg.
- Sedoheptulose 1,7-bisphosphate ⇌ Dihydroxyacetone phosphate + D-Erythrose 4-phosphate in the cytoplasm. Sedoheptulose 1,7-bisphosphate D-glyceraldehyde-3-phosphate-lyase (EC 4.1.2.13), encoded by DV52_RS01770.
- D-Erythrose 4-phosphate + D-xylulose 5-phosphate(2-) ⇌ D-Fructose 6-phosphate + Glyceraldehyde 3-phosphate in the cytoplasm. Transketolase (EC 2.2.1.1), encoded by 992120.3.556_42.peg.
- alpha-D-Ribose 5-phosphate + D-xylulose 5-phosphate(2-) ⇌ Glyceraldehyde 3-phosphate + Sedoheptulose 7-phosphate in the cytoplasm. Transketolase (EC 2.2.1.1), encoded by 992120.3.556_42.peg.
- beta-D-glucose 6-phosphate + NADP+ ⇌ 6-phospho-D-glucono-1,5-lactone + H+ + NADPH in the cytoplasm. beta-D-Glucose-6-phosphateNADP+ 1-oxoreductase (EC 1.1.1.49), encoded by 992120.3.909_46.peg.
- D-Glucose 6-phosphate + NADP+ ⇌ 6-phospho-D-glucono-1,5-lactone + H+ + NADPH in the cytoplasm. Glucose 6-Phosphate Dehydrogenase (EC 1.1.1.363, 1.1.1.49), encoded by 992120.3.909_46.peg.
- 6-phospho-D-glucono-1,5-lactone + H2O → 6-Phospho-D-gluconate + H+ in the cytoplasm. 6-Phosphogluconolactonase (EC 3.1.1.31), encoded by 992120.3.908_31.peg.
- 6-Phospho-D-gluconate → 2-Dehydro-3-deoxy-D-gluconate 6-phosphate + H2O in the cytoplasm. 6-phosphogluconate dehydratase (EC 4.2.1.12), encoded by 992120.3.910_2.peg.
- 2-Dehydro-3-deoxy-D-gluconate 6-phosphate → Glyceraldehyde 3-phosphate + Pyruvate in the cytoplasm. 2-dehydro-3-deoxy-phosphogluconate aldolase (EC 4.1.2.14), no gene assigned.
- D-glucose [periplasm] + H2O [periplasm] + Ubiquinone-8 [cytoplasm] → D-gluconate [periplasm] + H+ [periplasm] + Ubiquinol-8 [cytoplasm]. Glucose dehydrogenase (ubiquinone-8 as acceptor), periplasmatic, no gene assigned.
- ATP + D-gluconate → 6-Phospho-D-gluconate + ADP + H+ in the cytoplasm. gluconokinase (EC 2.7.1.12), no gene assigned.
- Sedoheptulose + ATP ⇌ Sedoheptulose 1-phosphate + ADP + H+ in the cytoplasm. ATP:Sedoheptulose 1-Phosphotransferase (EC 2.7.1.3), encoded by WP_033590622.1.
- alpha-D-Ribose 1-phosphate ⇌ alpha-D-Ribose 5-phosphate in the cytoplasm. Phosphopentomutase (EC 5.4.2.-, 5.4.2.2, 5.4.2.7), encoded by DV52_RS06845 or WP_001172174.1.
- ATP + alpha-D-Ribose 5-phosphate ⇌ AMP + H+ + 5-Phospho-alpha-D-ribose 1-diphosphate in the cytoplasm. Phosphoribosylpyrophosphate Synthetase (EC 2.7.6.1), encoded by DV52_RS04900 or WP_001879206.1.
- 2-Deoxy-D-ribose 1-phosphate ⇌ 2-deoxy-D-ribose 5-phosphate(2-) in the cytoplasm. 2-Deoxy-D-Ribose 1-Phosphate 1, 5-Phosphomutase Ec:5.4.2.7, encoded by WP_001172174.1 or DV52_RS06845.

Genes: 992120.3.910_2.peg, DV52_RS01770, 992120.3.909_46.peg, WP_033590622.1, 992120.3.908_31.peg, DV52_RS06845, WP_001172174.1, DV52_RS04900, WP_001879206.1, DV52_RS00615, WP_000861425.1, 992120.3.62_41.peg, WP_001910928.1, 992120.3.556_42.peg

Subsystem: Pentose phosphate pathway